One subsystem of AGORA2 Klebsiella pneumoniae subsp pneumoniae KPNIH19, a genome-scale metabolic model of Klebsiella pneumoniae subsp pneumoniae KPNIH19, version 2.01: 37 reactions and 95 genes.
Reactions are grouped by the subsystem they have in other AGORA2 strains.

reaction | equation | compartment | EC | gene rule | PMID
6-phospho-beta-glucosidase | H2O + Salicin 6-phosphate → 2-(Hydroxymethyl)phenol + D-Glucose 6-phosphate | cytoplasm | 3.2.1.86 | WP_002886908.1 or KPNIH19_RS24885 or WP_002895865.1 or WP_004148093.1 or WP_002913829.1 or WP_002914881.1 or KPNIH19_RS10330 or WP_002914970.1 or WP_002916322.1 or KPNIH19_RS19170 or KPNIH19_RS14330 or WP_004880016.1 or KPNIH19_RS07965 or KPNIH19_RS18605 or KPNIH19_RS17575 or WP_002901977.1 | -
alpha-D-Glucose 6-phosphate ketol-isomerase | D-Glucose 6-phosphate ⇌ beta-D-glucose 6-phosphate | cytoplasm | 5.3.1.9 | KPNIH19_RS16600 or WP_002884631.1 | -
beta-D-Glucose 6-phosphate ketol-isomerase | beta-D-glucose 6-phosphate ⇌ D-Fructose 6-phosphate | cytoplasm | 5.3.1.9 | KPNIH19_RS16600 or WP_002884631.1 | -
Phosphofructokinase | ATP + D-Fructose 6-phosphate → ADP + D-Fructose 1,6-bisphosphate + H+ | cytoplasm | 2.7.1.11 | 1128953.3.2521_23.peg or 1128953.3.2749_22.peg or 1128953.3.2782_22.peg | -
Fructose-Bisphosphate Aldolase | D-Fructose 1,6-bisphosphate ⇌ Dihydroxyacetone phosphate + Glyceraldehyde 3-phosphate | cytoplasm | 4.1.2.13 | 1128953.3.1612_4.peg or 1128953.3.1738_5.peg or 1128953.3.201_5.peg | -
Triose-Phosphate Isomerase | Dihydroxyacetone phosphate ⇌ Glyceraldehyde 3-phosphate | cytoplasm | 5.3.1.1 | 1128953.3.4371_45.peg | -
Glyceraldehyde-3-Phosphate Dehydrogenase | Glyceraldehyde 3-phosphate + NAD+ + phosphate ⇌ 3-Phospho-D-glyceroyl phosphate + H+ + NADH | cytoplasm | 1.2.1.12, 1.2.1.59 | 1128953.3.5240_11.peg or 1128953.3.5241_11.peg | -
Acylphosphatase | 3-Phospho-D-glyceroyl phosphate + H2O → 3-Phospho-D-glycerate + H+ + phosphate | cytoplasm | 3.6.1.7 | KPNIH19_RS09970 | -
Phosphoglycerate Kinase | 3-Phospho-D-glycerate + ATP ⇌ 3-Phospho-D-glyceroyl phosphate + ADP | cytoplasm | 2.7.2.3 | 1128953.3.1737_30.peg | -
D-Glyceraldehyde-3-phosphate:NADP+ oxidoreductase(phosphorylating) | Glyceraldehyde 3-phosphate + NADP+ + phosphate ⇌ 3-Phospho-D-glyceroyl phosphate + H+ + NADPH | cytoplasm | 1.2.1.13, 1.2.1.59 | 1128953.3.4885_12.peg | -
Phosphoglycerate Mutase | D-Glycerate 2-phosphate ⇌ 3-Phospho-D-glycerate | cytoplasm | 5.4.2.1, 5.4.2.11, 5.4.2.12 | 1128953.3.1526_33.peg or 1128953.3.4695_34.peg or 1128953.3.795_33.peg | -
Fructose-Bisphosphatase | D-Fructose 1,6-bisphosphate + H2O → D-Fructose 6-phosphate + phosphate | cytoplasm | 3.1.3.11 | 1128953.3.2030_8.peg or 1128953.3.4367_10.peg | -
Glucose-6-Phosphate Isomerase | D-Glucose 6-phosphate ⇌ D-Fructose 6-phosphate | cytoplasm | 5.3.1.9 | 1128953.3.2220_27.peg | -
Phosphoglucomutase | D-Glucose 1-phosphate ⇌ D-Glucose 6-phosphate | cytoplasm | 5.4.2.2, 5.4.2.5, 5.4.2.8 | KPNIH19_RS22765 | -
Salicin 6 phosphate glucohydrolase | H2O + Salicin 6-phosphate → 2-(Hydroxymethyl)phenol + beta-D-glucose 6-phosphate | cytoplasm | 3.2.1.86 | KPNIH19_RS23565 or WP_002901977.1 or KPNIH19_RS18605 or KPNIH19_RS17575 or KPNIH19_RS07965 or WP_004880016.1 or KPNIH19_RS14330 or KPNIH19_RS19170 or WP_002916322.1 or WP_002914970.1 or WP_002914881.1 or KPNIH19_RS10330 or WP_002913829.1 or WP_002895865.1 or WP_004148093.1 or KPNIH19_RS24885 or WP_002886908.1 or WP_002914970.1 or KPNIH19_RS10330 or WP_002914881.1 or WP_002916322.1 or KPNIH19_RS19170 or KPNIH19_RS14330 or WP_004880016.1 or KPNIH19_RS07965 or WP_002901977.1 or KPNIH19_RS17575 or KPNIH19_RS18605 or WP_002886908.1 or KPNIH19_RS24885 or WP_004148093.1 or WP_002895865.1 or WP_002913829.1 | -
Arbutin 6-phosphate glucohydrolase | Arbutin 6-phosphate + H2O → D-Glucose 6-phosphate + Hydroquinone | cytoplasm | 3.2.1.86 | WP_004880016.1 or KPNIH19_RS07965 or KPNIH19_RS14330 or KPNIH19_RS19170 or KPNIH19_RS17575 or KPNIH19_RS18605 or WP_002901977.1 or KPNIH19_RS10330 or WP_002914881.1 or WP_002914970.1 or WP_002916322.1 or WP_002913829.1 or WP_002886908.1 or WP_002895865.1 or WP_004148093.1 or KPNIH19_RS24885 | -
Arbutin 6-phosphate glucohydrolase | Arbutin 6-phosphate + H2O → beta-D-glucose 6-phosphate + Hydroquinone | cytoplasm | 3.2.1.86 | KPNIH19_RS23565 or KPNIH19_RS24885 or WP_004148093.1 or WP_002895865.1 or WP_002886908.1 or WP_002913829.1 or WP_002916322.1 or WP_002914970.1 or WP_002914881.1 or KPNIH19_RS10330 or WP_002901977.1 or KPNIH19_RS18605 or KPNIH19_RS17575 or KPNIH19_RS19170 or KPNIH19_RS14330 or KPNIH19_RS07965 or WP_004880016.1 or WP_002914970.1 or WP_002914881.1 or KPNIH19_RS10330 or WP_002916322.1 or WP_004880016.1 or KPNIH19_RS07965 or KPNIH19_RS14330 or KPNIH19_RS19170 or WP_002901977.1 or KPNIH19_RS18605 or KPNIH19_RS17575 or WP_002886908.1 or WP_002895865.1 or WP_004148093.1 or KPNIH19_RS24885 or WP_002913829.1 | -
alcohol dehydrogenase (ethanol) | Ethanol + NAD+ ⇌ Acetaldehyde + H+ + NADH | cytoplasm | 1.1.1.1, 1.1.1.71 | WP_004151427.1 or KPNIH19_RS0126865 or WP_004151164.1 or WP_002904422.1 or KPNIH19_RS03560 or KPNIH19_RS06410 or KPNIH19_RS21970 or WP_002886990.1 or WP_002901714.1 or KPNIH19_RS15260 or KPNIH19_RS11795 or WP_004151585.1 or KPNIH19_RS03640 or KPNIH19_RS03640 or WP_004151585.1 or KPNIH19_RS06410 or WP_002886990.1 or KPNIH19_RS15260 or WP_002901714.1 or KPNIH19_RS21970 or KPNIH19_RS11795 or KPNIH19_RS03560 or WP_002904422.1 or KPNIH19_RS0126865 or WP_004151164.1 or WP_004151427.1 | -
Aldehyde Dehydrogenase (Acetaldehyde, NAD) | Acetaldehyde + H2O + NAD+ → Acetate + 2 H+ + NADH | cytoplasm | 1.2.1.3, 1.2.1.5 | WP_002915818.1 or KPNIH19_RS23255 or KPNIH19_RS18740 or WP_004151779.1 or WP_004151810.1 or WP_004151035.1 or WP_004151568.1 or KPNIH19_RS05440 or WP_004152003.1 or WP_004150814.1 | -
Acetyl Coenzyme A Synthetase | Acetate + ATP + CoA → Acetyl-CoA + AMP + Diphosphate | cytoplasm | 6.2.1.1 | KPNIH19_RS16915 or WP_002885145.1 | -
pyruvate dehydrogenase (dihydrolipoamide) reversible | S-Acetyldihydrolipoamide + CoA ⇌ Acetyl-CoA + dihydrolipoamide | cytoplasm | 2.3.1.12 | KPNIH19_RS20275 or KPNIH19_RS07340 | -
pyruvate dehydrogenase (dihydrolipoamide dehydrogenase) | dihydrolipoamide + NAD+ → H+ + lipoamide + NADH | cytoplasm | 1.8.1.4 | KPNIH19_RS07335 or WP_004151782.1 | -
Thiamin diphosphate carboxylase | Acetaldehyde + Thiamine diphosphate ⇌ Hydroxy ethyl Thiamin diphosphate | cytoplasm | - | KPNIH19_RS14720 or KPNIH19_RS14720 | -
aldehyde dehydrogenase D glyceraldehyde NAD | D-Glyceraldehyde + H2O + NAD+ → D-glycerate + 2 H+ + NADH | cytoplasm | - | WP_004151568.1 or KPNIH19_RS05440 or WP_004152003.1 or WP_004150814.1 or WP_004151810.1 or WP_004151779.1 or WP_004151035.1 or KPNIH19_RS18740 or WP_002915818.1 or KPNIH19_RS23255 | -
6-phospho-beta-glucosidase | 6-Phospho-beta-D-glucosyl-(1,4)-D-glucose + H2O → D-Glucose 6-phosphate + D-glucose | cytoplasm | 3.2.1.86 | WP_002913829.1 or WP_002895865.1 or WP_004148093.1 or KPNIH19_RS24885 or WP_002886908.1 or WP_002901977.1 or KPNIH19_RS17575 or KPNIH19_RS18605 or KPNIH19_RS07965 or WP_004880016.1 or KPNIH19_RS19170 or KPNIH19_RS14330 or WP_002916322.1 or WP_002914970.1 or WP_002914881.1 or KPNIH19_RS10330 or WP_002913829.1 or KPNIH19_RS24885 or WP_002895865.1 or WP_004148093.1 or WP_002886908.1 or KPNIH19_RS18605 or KPNIH19_RS17575 or WP_002901977.1 or KPNIH19_RS19170 or KPNIH19_RS14330 or KPNIH19_RS07965 or WP_004880016.1 or WP_002916322.1 or KPNIH19_RS10330 or WP_002914881.1 or WP_002914970.1 | -
aldose 1-epimerase (glucose), reversible | beta D-glucose ⇌ D-glucose | cytoplasm | 5.1.3.3 | WP_002914015.1 or KPNIH19_RS23015 or KPNIH19_RS23030 | -
Hexokinase (D-Glucose:ATP) | ATP + D-glucose → ADP + D-Glucose 6-phosphate + H+ | cytoplasm | 2.7.1.1, 2.7.1.2 | KPNIH19_RS14730 or WP_002913377.1 or KPNIH19_RS14100 | -
Enolase | D-Glycerate 2-phosphate ⇌ H2O + Phosphoenolpyruvate | cytoplasm | 4.2.1.11 | 1128953.3.602_3.peg | -
Pyruvate Kinase | ADP + H+ + Phosphoenolpyruvate → ATP + Pyruvate | cytoplasm | 2.7.1.40 | 1128953.3.1293_36.peg or 1128953.3.2575_36.peg | -
L-Lactate Dehydrogenase | L-lactate + NAD+ ⇌ H+ + NADH + Pyruvate | cytoplasm | 1.1.1.27 | KPNIH19_RS11815 or KPNIH19_RS05650 or WP_002904491.1 or KPNIH19_RS14995 or KPNIH19_RS11815 or WP_002904491.1 or KPNIH19_RS05650 or KPNIH19_RS14995 | -
phosphoenolpyruvate synthase | ATP + H2O + Pyruvate → AMP + 2 H+ + Phosphoenolpyruvate + phosphate | cytoplasm | 2.7.9.2 | KPNIH19_RS15080 or WP_002909055.1 | -
fructose-1-phosphate kinase | ATP + D-Fructose 1-phosphate → ADP + D-Fructose 1,6-bisphosphate + H+ | cytoplasm | 2.7.1.56 | ((WP_002917970.1 or WP_002912941.1 or KPNIH19_RS19060) and unknown gene) or KPNIH19_RS23020 or WP_002895144.1 | -
Glucose-1-phosphatase, irreversible | D-Glucose 1-phosphate + H2O → D-glucose + phosphate | cytoplasm | - | KPNIH19_RS09860 | -
glucose-1-phosphate adenylyltransferase | ATP + D-Glucose 1-phosphate + H+ → ADP alpha-D-glucoside(2-) + Diphosphate | cytoplasm | 2.7.7.27 | (KPNIH19_RS21610 or WP_004151409.1) and unknown gene | -
ATPD-glucose 6-phosphotransferase | ATP + beta D-glucose → ADP + beta-D-glucose 6-phosphate + H+ | cytoplasm | 2.7.1.1 | WP_002913377.1 or KPNIH19_RS14730 or KPNIH19_RS14100 | -
3-Phospho-D-erythronate hydro-lyase | 3-Phospho-D-erythronate ⇌ H2O + Phosphoenol-4-deoxy-3-tetrulosonate | cytoplasm | - | WP_004151109.1 or KPNIH19_RS15645 | -
Phosphofructokinase | ATP + D-Tagatose 6-phosphate → ADP + H+ + D-Tagatose 1,6-biphosphate | cytoplasm | 2.7.1.11 | ((WP_002912941.1 or WP_002917970.1 or KPNIH19_RS19060) and unknown gene) or KPNIH19_RS14125 or WP_002910406.1 or KPNIH19_RS23020 or WP_002895144.1 | -

Genes: WP_002886908.1, KPNIH19_RS24885, WP_002895865.1, WP_004148093.1, WP_002913829.1, WP_002914881.1, KPNIH19_RS10330, WP_002914970.1, WP_002916322.1, KPNIH19_RS19170, KPNIH19_RS14330, WP_004880016.1, KPNIH19_RS07965, KPNIH19_RS18605, KPNIH19_RS17575, WP_002901977.1, KPNIH19_RS23565, KPNIH19_RS16915, WP_002885145.1, KPNIH19_RS09970, WP_004151427.1, KPNIH19_RS0126865, WP_004151164.1, WP_002904422.1, KPNIH19_RS03560, KPNIH19_RS06410, KPNIH19_RS21970, WP_002886990.1, WP_002901714.1, KPNIH19_RS15260, KPNIH19_RS11795, WP_004151585.1, KPNIH19_RS03640, WP_002915818.1, KPNIH19_RS23255, KPNIH19_RS18740, WP_004151779.1, WP_004151810.1, WP_004151035.1, WP_004151568.1, KPNIH19_RS05440, WP_004152003.1, WP_004150814.1, 1128953.3.602_3.peg, 1128953.3.1612_4.peg, 1128953.3.1738_5.peg, 1128953.3.201_5.peg, 1128953.3.2030_8.peg, 1128953.3.4367_10.peg, WP_002917970.1, WP_002912941.1, KPNIH19_RS19060, KPNIH19_RS23020, WP_002895144.1, KPNIH19_RS09860, KPNIH19_RS16600, WP_002884631.1, WP_002914015.1, KPNIH19_RS23015, KPNIH19_RS23030, 1128953.3.5240_11.peg, 1128953.3.5241_11.peg, 1128953.3.4885_12.peg, KPNIH19_RS21610, WP_004151409.1, KPNIH19_RS14730, WP_002913377.1, KPNIH19_RS14100, KPNIH19_RS11815, KPNIH19_RS05650, WP_002904491.1, KPNIH19_RS14995, KPNIH19_RS20275, KPNIH19_RS07340, KPNIH19_RS07335, WP_004151782.1, WP_004151109.1, KPNIH19_RS15645, 1128953.3.2521_23.peg, 1128953.3.2749_22.peg, 1128953.3.2782_22.peg, KPNIH19_RS14125, WP_002910406.1, 1128953.3.2220_27.peg, 1128953.3.1737_30.peg, 1128953.3.1526_33.peg, 1128953.3.4695_34.peg, 1128953.3.795_33.peg, KPNIH19_RS22765, KPNIH19_RS15080, WP_002909055.1, 1128953.3.1293_36.peg, 1128953.3.2575_36.peg, KPNIH19_RS14720, 1128953.3.4371_45.peg

Subsystem: Glycolysis/gluconeogenesis